A KEGG organism pathway
Organism: Bifidobacterium bifidum BGN4 (Prokaryotes > Bacteria > Actinomycetota > Bifidobacterium)
Genes are placed on KEGG's reference pathway by orthology. The organism may not use every step.

## Reactions
- di-trans,poly-cis-Undecaprenyl diphosphate => di-trans,poly-cis-Undecaprenyl phosphate. di-trans,poly-cis-Undecaprenyl diphosphate + H2O <=> di-trans,poly-cis-Undecaprenyl phosphate + Orthophosphate (R05627, EC 3.6.1.27). Catalysed by undecaprenyl-diphosphatase: uppP (BBB_0948).
- UDP-N-acetyl-D-glucosamine + di-trans,poly-cis-Undecaprenyl phosphate => N-Acetyl-alpha-D-glucosaminyl-diphospho-ditrans,octacis-undecaprenol. UDP-N-acetyl-D-glucosamine + di-trans,poly-cis-Undecaprenyl phosphate <=> N-Acetyl-alpha-D-glucosaminyl-diphospho-ditrans,octacis-undecaprenol + UMP (R12859, EC 2.7.8.33). Catalysed by UDP-GlcNAc:undecaprenyl-phosphate/decaprenyl-phosphate GlcNAc-1-phosphate transferase: rfe (BBB_1374).
- CDP-ribitol + Und-PP-GlcNAc-ManNAc-GroP-RboP => PolyRboP-WTA. n CDP-ribitol + Und-PP-GlcNAc-ManNAc-GroP-RboP <=> n CMP + PolyRboP-WTA (R12865, EC 2.7.8.47). Catalysed by CDP-ribitol ribitolphosphotransferase / teichoic acid ribitol-phosphate polymerase: tarK (BBB_0690), BBB_0691.
- (GlcNAc)1 (Gro)2 (ManNAc)1 (P)2 (PP-Und)1 + CDP-ribitol => (GlcNAc)1 (Gro)2 (ManNAc)1 (Rib-ol)1 (*)1 (P)3 (PP-Und)1. n CDP-ribitol + G13172 <=> n CMP + G13173 (R12869, EC 2.7.8.14). Catalysed by CDP-ribitol ribitolphosphotransferase / teichoic acid ribitol-phosphate polymerase: tarK, BBB_0691.

This pathway is Teichoic acid biosynthesis - Bifidobacterium bifidum BGN4.
KEGG pathway bbf00552
Class: Metabolism > Glycan biosynthesis and metabolism

Teichoic acids (TAs) are a class of cell surface glycopolymers found in the cell wall of Gram-positive bacteria. They are anionic polymers consisting of glycerol phosphate (GroP) or ribitol phosphate (RboP) repeat units linked by phosphodiester bonds. There are two types of teichoic acids: wall teichoic acid (WTA), which is attached to peptidoglycan by a disaccharide linkage unit, and lipoteichoic acid (LTA), which is attached to the plasma membrane by the Glc-DAG anchor. The repat units of both WTA and LTA may further be modified by glycosyl residues and/or D-alanine esters, generating structural variations.
